One subsystem of Generated by homology with MetaCyc database (JunGeng/Microbiota-D3), a genome-scale metabolic model of Eubacterium limosum: 6 reactions and 18 genes.

1. butyryl-CoA dehydrogenase;butanoyl-CoA dehydrogenase, EC 1.3.8.1
   butanoyl-CoA + ETF-Oxidized + H+ <=> crotonyl-CoA + ETF-Reduced  (system)
   Genes: B2M23_RS01175 or B2M23_RS07580 or WP_081571093.1 or B2M23_RS14810
   Evidence: PMID 13130521, 13319294, 13130522, 7601336

2. crotonyl-CoA hydratase;(S)-3-hydroxybutanoyl-CoA hydratase;crotonase;(S)-3-hydroxybutanoyl-CoA hydro-lyase (crotonoyl-CoA-forming);3-hydroxybutyryl-CoA dehydratase, EC 4.2.1.150
   (S)-3-hydroxybutanoyl-CoA <=> crotonyl-CoA + H2O  (system)
   Genes: B2M23_RS01185 or B2M23_RS07570

3. pyruvate synthase;pyruvate:ferredoxin oxidoreductase;pyruvate ferredoxin oxidoreductase;pyruvate-ferredoxin oxidoreductase, EC 1.2.7.1
   CoA + 2 Oxidized-ferredoxins + pyruvate <=> acetyl-CoA + CO2 + H+ + 2 Reduced-ferredoxins  (system)
   Genes: B2M23_RS04440 or B2M23_RS04435 or B2M23_RS04425 or B2M23_RS11670 or B2M23_RS03535 or porA or B2M23_RS03550 or nifJ

4. acetyl-CoA C-acetyltransferase;acetoacetyl-CoA thiolase;acetyl-CoA acetyltransferase;acetoacetyl-CoA beta-ketothiolase, EC 2.3.1.9
   2 acetyl-CoA <=> acetoacetyl-CoA + CoA  (system)
   Genes: B2M23_RS01190

5. (S)-3-hydroxybutyryl-CoA dehydrogenase;hydroxybutyryl-coA dehydrogenase;(S)-3-hydroxybutanoyl-CoA dehydrogeanse, EC 1.1.1.35
   NAD+ + (S)-3-hydroxybutanoyl-CoA <=> acetoacetyl-CoA + NADH + H+  (system)
   Genes: B2M23_RS01180

6. phosphotransbutyrylase, EC 2.3.1.19
   butanoyl-CoA + phosphate <=> butanoyl phosphate + CoA  (system)
   Genes: B2M23_RS11845 or B2M23_RS06800

Genes: B2M23_RS01190, B2M23_RS01175, B2M23_RS07580, WP_081571093.1, B2M23_RS14810, B2M23_RS04440, B2M23_RS04435, B2M23_RS04425, B2M23_RS11670, B2M23_RS03535, porA, B2M23_RS03550, nifJ, B2M23_RS01185, B2M23_RS07570, B2M23_RS01180, B2M23_RS11845, B2M23_RS06800

Subsystem: pyruvate fermentation to butanoate